A KEGG organism pathway
Organism: Klebsiella pneumoniae subsp. pneumoniae HS11286 (Prokaryotes > Bacteria > Enterobacteria > Klebsiella)
Derived from the reference map by orthology, which does not show that the pathway is active here.

[Reactions]
* Digalactosylceramide => Galactosylceramide. Digalactosylceramide + H2O <=> Galactosylceramide + D-Galactose (R04019, EC 3.2.1.22). Catalysed by alpha-galactosidase: KPHS_03480; alpha-galactosidase: KPHS_00550.
* Sulfatide => Galactosylceramide. Sulfatide + H2O <=> Galactosylceramide + Sulfate (R04856, EC 3.1.6.1). Catalysed by arylsulfatase: KPHS_13450.
* Lactosylceramide => Glucosylceramide. Lactosylceramide + H2O <=> Glucosylceramide + D-Galactose (R03355, EC 3.2.1.23). Catalysed by beta-galactosidase: KPHS_25270, KPHS_25280.
* alpha-D-Galactosyl-(1->4)-beta-D-galactosyl-(1->4)-beta-D-glucosyl-(1<->1)-ceramide => Lactosylceramide. alpha-D-Galactosyl-(1->4)-beta-D-galactosyl-(1->4)-beta-D-glucosyl-(1<->1)-ceramide + H2O <=> D-Galactose + Lactosylceramide (R03618, EC 3.2.1.22). Catalysed by alpha-galactosidase: KPHS_03480; alpha-galactosidase: KPHS_00550.

Name of this pathway: Sphingolipid metabolism - Klebsiella pneumoniae subsp. pneumoniae HS11286
KEGG pathway kpm00600
Class: Metabolism > Lipid metabolism
